De Novo Triacylglycerol Biosynthesis TG(a-21:0/i-16:0/i-17:0) (SMP0106925, PW107966)

Organism: Rattus norvegicus
Category: Metabolic

Summary
A triglyceride (TG, triacylglycerol, TAG, or triacylglyceride) is an ester derived from glycerol and three fatty acids. Triglycerides are the main constituents of body fat in humans and other animals, as well as vegetable fat. They are also present in the blood to enable the bidirectional transference of adipose fat and blood glucose from the liver, and are a major component of human skin oils (Wikipedia). De novo biosynthesis of triglycerides is also known as the phosphatidic acid pathway, and it is mainly associated with the liver and adipose tissue. All membrane-localized enzymes are coloured dark green in the image. First, dihydroxyacetone phosphate (or glycerone phosphate) from glycolysis is used by the cytosolic enzyme glycerol-3-phosphate dehydrogenase [NAD(+)] to synthesize sn-glycerol 3-phosphate. Second, the mitochondrial outer membrane enzyme glycerol-3-phosphate acyltransferase esterifies an acyl-group to the sn-1 position of sn-glycerol 3-phosphate to form 1-acyl-sn-glycerol 3-phosphate (lysophosphatidic acid or LPA). The next three steps are localized to the endoplasmic reticulum membrane. The enzyme 1-acyl-sn-glycerol-3-phosphate acyltransferase converts LPA into phosphatidic acid (1,2-diacyl-sn-glycerol 3-phosphate) by esterifying an acyl-group to the sn-2 position of the glycerol backbone. Next, magnesium-dependent phosphatidate phosphatase catalyzes the conversion of phosphatidic acid into diacylglycerol. Last, the enzyme diacylglycerol O-acyltransferase synthesizes triacylglycerol from diacylglycerol and a fatty acyl-CoA.

Proteins
Glycerol-3-phosphate dehydrogenase [NAD(+)] (Gpd1l, D3ZAP9); Glycerol-3-phosphate acyltransferase 2, mitochondrial (Gpat2, D3ZI76); 1-acylglycerol-3-phosphate O-acyltransferase 1; Lipin 2; Diacylglycerol O-acyltransferase 1 (Dgat1, Q9ERM3)

Metabolites
Anteisoheneicosanoyl-CoA; Coenzyme A; DG(a-21:0/i-16:0/0:0); Dihydroxyacetone phosphate; Glycerol 3-phosphate; Hydrogen Ion; Isoheptadecanoyl-CoA; Isohexadecanoyl-CoA; LPA(a-21:0/0:0); NAD; NADH; PA(a-21:0/i-16:0); Phosphate; TG(a-21:0/i-16:0/i-17:0); Water

Reactions and transport
1. NADH + Dihydroxyacetone phosphate + Hydrogen Ion => NAD + Glycerol 3-phosphate; catalysed by Glycerol-3-phosphate dehydrogenase [NAD(+)], cytoplasmic (Gpd1l)
2. Anteisoheneicosanoyl-CoA + Glycerol 3-phosphate => Coenzyme A + LPA(a-21:0/0:0); catalysed by Glycerol-3-phosphate acyltransferase 2, mitochondrial (Gpat2)
3. Transport: LPA(a-21:0/0:0) [Mitochondrial Outer Membrane] => LPA(a-21:0/0:0) [Endoplasmic Reticulum Membrane]
4. Isohexadecanoyl-CoA + LPA(a-21:0/0:0) => Coenzyme A + PA(a-21:0/i-16:0); catalysed by 1-acylglycerol-3-phosphate O-acyltransferase 1
5. Water + PA(a-21:0/i-16:0) => DG(a-21:0/i-16:0/0:0) + Phosphate; catalysed by Lipin 2
6. Isoheptadecanoyl-CoA + DG(a-21:0/i-16:0/0:0) => Coenzyme A + TG(a-21:0/i-16:0/i-17:0); catalysed by Diacylglycerol O-acyltransferase (Dgat1)

Linked pathways
Glycolysis via Dihydroxyacetone phosphate